Empty model structure (CompBtBs/COBRAxy): ['H exchange']
Organism: an organism or community that the file does not name
1 reaction.

Boundary reactions, extracellular, both ways: Hx.